P3_B4 (Mvgnu/glyclact): Secondary transporters
Organism: an organism or community that the file does not name
8 reactions and 4 genes.
The model file names no subsystems; reactions are grouped by the subsystem or pathway that their identifiers have in BiGG, VMH, KEGG or MetaCyc, so a group may be only a fragment of its pathway.

1. ABG4t2
   4-aminobenzoate-glutamate [extracellular space] + H+ [extracellular space] → 4-aminobenzoate-glutamate [cytosol] + H+ [cytosol]
   Genes: IMMFLOJA_00954

2. Chorismate transport inout via proton symport
   Chorismate [extracellular space] + H+ [extracellular space] → Chorismate [cytosol] + H+ [cytosol]

3. 2-dehydro-3-deoxy-D-gluconate transport via proton symport, reversible
   2-Dehydro-3-deoxy-D-gluconate [extracellular space] + H+ [extracellular space] → 2-Dehydro-3-deoxy-D-gluconate [cytosol] + H+ [cytosol]

4. GALt2_3
   Beta D-Galactose [extracellular space] + H+ [extracellular space] → Beta D-Galactose [cytosol] + H+ [cytosol]

5. MALt3r
   H+ [extracellular space] + L-Malate [cytosol] → H+ [cytosol] + L-Malate [extracellular space]
   Genes: IMMFLOJA_02117

6. D sorbitol transport in via proton symport
   H+ [extracellular space] + D-Sorbitol [extracellular space] → H+ [cytosol] + D-Sorbitol [cytosol]

7. Major Facilitator(MFS) TCDB:2.A.18.6.3
   L-Aspartate [extracellular space] + Sodium [extracellular space] → L-Aspartate [cytosol] + Sodium [cytosol]
   Genes: IMMFLOJA_00599

8. Major Facilitator(MFS) TCDB:2.A.1.14.6
   Sodium [extracellular space] + Phosphate [extracellular space] → Sodium [cytosol] + Phosphate [cytosol]
   Genes: IMMFLOJA_04451

Genes: IMMFLOJA_00954, IMMFLOJA_02117, IMMFLOJA_00599, IMMFLOJA_04451